One subsystem of AGORA2 Helicobacter pylori UM045, a genome-scale metabolic model of Helicobacter pylori UM045, version 2.01: 7 reactions and 8 genes.
Reactions are grouped by the subsystem they have in other AGORA2 strains.

- D-Glutamate <=> L-glutamate in the cytoplasm. glutamate racemase (EC 5.1.1.3), encoded by 1287065.3.340.peg.
- ATP + L-glutamate + proton <=> ADP + L-Glutamyl 1-phosphate in the cytoplasm. ATP:L-glutamate 1-phosphotransferase, encoded by H268_RS0100125 or WP_015643741.1.
- ATP + L-glutamate + Ammonium => ADP + L-glutamine + proton + hydrogenphosphate in the cytoplasm. Glutamine Synthetase (EC 6.3.1.2), encoded by 1287065.3.358_18.peg.
- L-glutamate + proton => 4-Aminobutanoate + Carbon dioxide in the cytoplasm. Glutamate Decarboxylase (EC 4.1.1.15), encoded by H268_RS0104380 or WP_024118118.1.
- L-glutamate + Water + Nicotinamide adenine dinucleotide phosphate <=> 2-Oxoglutarate + proton + Nicotinamide adenine dinucleotide phosphate - reduced + Ammonium in the cytoplasm. glutamate dehydrogenase (NADP) (EC 1.4.1.4), encoded by 1287065.3.808_8.peg.
- 1-Pyrroline-5-carboxylate + 2 Water + Nicotinamide adenine dinucleotide => L-glutamate + proton + Nicotinamide adenine dinucleotide - reduced in the cytoplasm. 1-pyrroline-5-carboxylate dehydrogenase (EC 1.5.1.12), encoded by H268_RS0101150.
- L-Glutamate 5-semialdehyde + Water + Nicotinamide adenine dinucleotide => L-glutamate + 2 proton + Nicotinamide adenine dinucleotide - reduced in the cytoplasm. 1-pyrroline-5-carboxylate dehydrogenase (EC 1.5.1.12), encoded by H268_RS0101150.

Genes: H268_RS0100125, WP_015643741.1, 1287065.3.358_18.peg, H268_RS0104380, WP_024118118.1, 1287065.3.808_8.peg, 1287065.3.340.peg, H268_RS0101150

Subsystem: Glutamate metabolism